# Cysteine and methionine metabolism - Synechococcus elongatus UTEX 2973
KEGG pathway syu00270
Organism: Synechococcus elongatus UTEX 2973 (Prokaryotes > Bacteria > Cyanobacteriota > Synechococcus)
Derived from the reference map by orthology, which does not show that the pathway is active here.
Class: Metabolism > Amino acid metabolism

Cysteine biosynthesis, serine => cysteine (module M00021, complete in this genome)
(1) L-Serine <=> O-Acetyl-L-serine. L-Serine + Acetyl-CoA <=> O-Acetyl-L-serine + CoA (R00586, EC 2.3.1.30). Catalysed by serine O-acetyltransferase: M744_14070, M744_04145.
(2) O-Acetyl-L-serine + Hydrogen sulfide => L-Cysteine. O-Acetyl-L-serine + Hydrogen sulfide <=> L-Cysteine + Acetate (R00897, EC 2.5.1.47). Catalysed by cysteine synthase: M744_02200, M744_14020, M744_14065, M744_08325.

Methionine salvage pathway (module M00034, partly present)
(1) L-Methionine => S-Adenosyl-L-methionine. Orthophosphate + Diphosphate + S-Adenosyl-L-methionine <=> ATP + L-Methionine + H2O (R00177, EC 2.5.1.6). Catalysed by S-adenosylmethionine synthetase: M744_03910.
(2) S-Adenosyl-L-methionine => S-Adenosylmethioninamine. S-Adenosyl-L-methionine + H+ <=> S-Adenosylmethioninamine + CO2 (R00178, EC 4.1.1.50). Catalysed by S-adenosylmethionine decarboxylase: M744_05085, M744_06185.
(3) S-Adenosylmethioninamine => 5'-Methylthioadenosine. S-Adenosylmethioninamine + Putrescine <=> 5'-Methylthioadenosine + Spermidine (R01920, EC 2.5.1.16). Catalysed by spermidine synthase: M744_13690.
(4) 5'-Methylthioadenosine => 5-Methylthio-D-ribose. Reaction R01401. No gene is listed for this step.
(5) 5-Methylthio-D-ribose => S-Methyl-5-thio-D-ribose 1-phosphate. Reaction R04143. No gene is listed for this step.
* Alternative to steps 4-5: 5'-Methylthioadenosine => S-Methyl-5-thio-D-ribose 1-phosphate. 5'-Methylthioadenosine + Orthophosphate <=> Adenine + S-Methyl-5-thio-D-ribose 1-phosphate (R01402, EC 2.4.2.28). Catalysed by 5'-methylthioadenosine phosphorylase: M744_12105; purine-nucleoside/S-methyl-5'-thioadenosine phosphorylase / adenosine deaminase: M744_01280.
(6) S-Methyl-5-thio-D-ribose 1-phosphate <=> S-Methyl-5-thio-D-ribulose 1-phosphate (R04420, EC 5.3.1.23). Catalysed by methylthioribose-1-phosphate isomerase: M744_06455.
(7) S-Methyl-5-thio-D-ribulose 1-phosphate => 2,3-Diketo-5-methylthiopentyl-1-phosphate. S-Methyl-5-thio-D-ribulose 1-phosphate <=> 2,3-Diketo-5-methylthiopentyl-1-phosphate + H2O (R07392, EC 4.2.1.109). Catalysed by methylthioribulose-1-phosphate dehydratase: M744_06450.
(8) 2,3-Diketo-5-methylthiopentyl-1-phosphate => 2-Hydroxy-3-keto-5-methylthiopentenyl-1-phosphate. Reaction R07393. No gene is listed for this step.
(9) 2-Hydroxy-3-keto-5-methylthiopentenyl-1-phosphate => 1,2-Dihydroxy-5-(methylthio)pent-1-en-3-one. 2-Hydroxy-3-keto-5-methylthiopentenyl-1-phosphate + H2O <=> 1,2-Dihydroxy-5-(methylthio)pent-1-en-3-one + Orthophosphate (R07394, EC 3.1.3.87). Catalysed by 2-hydroxy-3-keto-5-methylthiopentenyl-1-phosphate phosphatase: M744_00410.
* Alternative to steps 8-9: 2,3-Diketo-5-methylthiopentyl-1-phosphate => 1,2-Dihydroxy-5-(methylthio)pent-1-en-3-one. 2,3-Diketo-5-methylthiopentyl-1-phosphate + H2O <=> 1,2-Dihydroxy-5-(methylthio)pent-1-en-3-one + Orthophosphate (R07395, EC 3.1.3.77). Catalysed by enolase-phosphatase E1: M744_06445.
(10) 1,2-Dihydroxy-5-(methylthio)pent-1-en-3-one => 4-Methylthio-2-oxobutanoic acid. 1,2-Dihydroxy-5-(methylthio)pent-1-en-3-one + Oxygen <=> 4-Methylthio-2-oxobutanoic acid + Formate (R07364, EC 1.13.11.54). Catalysed by 1,2-dihydroxy-3-keto-5-methylthiopentene dioxygenase: M744_13800.
(11) 4-Methylthio-2-oxobutanoic acid => L-Methionine. Reaction R07396 or R12507. No gene is listed for this step.

Methionine biosynthesis, aspartate => homoserine => methionine (module M00017, partly present)
(1) L-Aspartate => 4-Phospho-L-aspartate. ATP + L-Aspartate <=> ADP + 4-Phospho-L-aspartate (R00480, EC 2.7.2.4). Catalysed by aspartate kinase: M744_11695.
(2) 4-Phospho-L-aspartate => L-Aspartate 4-semialdehyde. L-Aspartate 4-semialdehyde + Orthophosphate + NADP+ <=> 4-Phospho-L-aspartate + NADPH + H+ (R02291, EC 1.2.1.11). Catalysed by aspartate-semialdehyde dehydrogenase: M744_07220.
(3) L-Aspartate 4-semialdehyde <=> L-Homoserine. L-Homoserine + NAD+ <=> L-Aspartate 4-semialdehyde + NADH + H+ (R01773, EC 1.1.1.3). Catalysed by homoserine dehydrogenase: M744_05930. Alternatively: L-Homoserine + NADP+ <=> L-Aspartate 4-semialdehyde + NADPH + H+ (R01775, EC 1.1.1.3). Catalysed by homoserine dehydrogenase: M744_05930.
(4) L-Homoserine <=> O-Succinyl-L-homoserine. Succinyl-CoA + L-Homoserine <=> CoA + O-Succinyl-L-homoserine (R01777, EC 2.3.1.46). Catalysed by homoserine O-acetyltransferase/O-succinyltransferase: M744_07920; homoserine O-succinyltransferase/O-acetyltransferase: M744_01130.
(5) O-Succinyl-L-homoserine => L-Cystathionine. Reaction R03260. No gene is listed for this step.
(6) From the product of step 3: L-Homoserine => O-Phospho-L-homoserine. ATP + L-Homoserine <=> ADP + O-Phospho-L-homoserine (R01771, EC 2.7.1.39). Catalysed by homoserine kinase: M744_09380.
(7) O-Phospho-L-homoserine => L-Cystathionine. Reaction R13363. No gene is listed for this step.
(8) L-Cystathionine => L-Homocysteine. Reaction R01286. No gene is listed for this step.
(9) L-Homocysteine => L-Methionine. 5-Methyltetrahydrofolate + L-Homocysteine <=> Tetrahydrofolate + L-Methionine (R00946, EC 2.1.1.13). Catalysed by 5-methyltetrahydrofolate--homocysteine methyltransferase: M744_09745.

Methionine degradation (module M00035, partly present)
(1) L-Methionine => S-Adenosyl-L-methionine. Reaction R00177 (M744_03910), as in step 1 of module M00034.
(2) S-Adenosyl-L-methionine => S-Adenosyl-L-homocysteine. S-Adenosyl-L-methionine + DNA cytosine <=> S-Adenosyl-L-homocysteine + 5-Methylcytosine in DNA (R04858, EC 2.1.1.37). Catalysed by DNA (cytosine-5)-methyltransferase 1: M744_03925.
(3) S-Adenosyl-L-homocysteine => L-Homocysteine. S-Adenosyl-L-homocysteine + H2O <=> Adenosine + L-Homocysteine (R00192, EC 3.13.2.1). Catalysed by adenosylhomocysteinase: M744_13750.
(4) L-Serine + L-Homocysteine => L-Cystathionine. Reaction R01290. No gene is listed for this step.

Further reactions
* Methanethiol => L-Methionine. O-Acetyl-L-homoserine + Methanethiol <=> L-Methionine + Acetate (R00651, EC 2.5.1.49). Catalysed by O-acetylhomoserine (thiol)-lyase: M744_01135.
* 1,2-Dihydroxy-5-(methylthio)pent-1-en-3-one => 3-(Methylthio)propanoate. 1,2-Dihydroxy-5-(methylthio)pent-1-en-3-one + Oxygen <=> 3-(Methylthio)propanoate + Formate + CO (R07363, EC 1.13.11.53). Catalysed by 1,2-dihydroxy-3-keto-5-methylthiopentene dioxygenase: M744_13800.
* L-Aspartate 4-semialdehyde => L-Homocysteine. Hydrogen sulfide + L-Aspartate 4-semialdehyde + 2 Reduced ferredoxin + 2 H+ <=> L-Homocysteine + H2O + 2 Oxidized ferredoxin (R12505, EC 2.8.1.16). Catalysed by L-aspartate semialdehyde sulfurtransferase: M744_00900; L-aspartate semialdehyde sulfurtransferase ferredoxin: M744_05730.
* L-Homoserine => O-Acetyl-L-homoserine. Acetyl-CoA + L-Homoserine <=> CoA + O-Acetyl-L-homoserine (R01776, EC 2.3.1.31). Catalysed by homoserine O-acetyltransferase/O-succinyltransferase: M744_07920; homoserine O-succinyltransferase/O-acetyltransferase: M744_01130.
* O-Acetyl-L-homoserine => L-Homocysteine. O-Acetyl-L-homoserine + Hydrogen sulfide <=> L-Homocysteine + Acetate (R01287, EC 2.5.1.49). Catalysed by O-acetylhomoserine (thiol)-lyase: M744_01135.
* O-Acetyl-L-homoserine => L-Homocysteine. O-Acetyl-L-homoserine + Thiosulfate + Thioredoxin + H+ <=> L-Homocysteine + Sulfite + Thioredoxin disulfide + Acetate (R02026). Catalysed by O-acetylhomoserine (thiol)-lyase: M744_01135.
* 2-Oxobutanoate <=> (S)-2-Aminobutanoate. (S)-2-Aminobutanoate + 2-Oxoglutarate <=> 2-Oxobutanoate + L-Glutamate (R10991, EC 2.6.1.42). Catalysed by branched-chain amino acid aminotransferase: M744_11540.
* gamma-L-Glutamyl-L-2-aminobutyrate => Ophthalmate. ATP + gamma-L-Glutamyl-L-2-aminobutyrate + Glycine <=> ADP + Orthophosphate + Ophthalmate (R10994, EC 6.3.2.3). Catalysed by glutathione synthase: M744_04660.
* 3-Sulfino-L-alanine => 3-Sulfinylpyruvate. 3-Sulfino-L-alanine + 2-Oxoglutarate <=> 3-Sulfinylpyruvate + L-Glutamate (R02619, EC 2.6.1.1). Catalysed by aspartate aminotransferase: M744_03485.
* Mercaptopyruvate => Pyruvate. Mercaptopyruvate + Thioredoxin <=> Hydrogen sulfide + Pyruvate + Thioredoxin disulfide (R03105, EC 2.8.1.2). Catalysed by thiosulfate/3-mercaptopyruvate sulfurtransferase: M744_08040, M744_04110.
* L-Cysteine <=> Mercaptopyruvate. L-Cysteine + 2-Oxoglutarate <=> Mercaptopyruvate + Glutamate (R00896, EC 2.6.1.1). Catalysed by aspartate aminotransferase: M744_03485.
* L-Cysteate <=> 3-Sulfopyruvate. L-Cysteate + 2-Oxoglutarate <=> 3-Sulfopyruvate + L-Glutamate (R02433, EC 2.6.1.1). Catalysed by aspartate aminotransferase: M744_03485.
* 3-Phosphonooxypyruvate <=> 3-Phospho-D-glycerate. 3-Phospho-D-glycerate + NAD+ <=> 3-Phosphonooxypyruvate + NADH + H+ (R01513, EC 1.1.1.95). Catalysed by D-3-phosphoglycerate dehydrogenase / 2-oxoglutarate reductase: M744_08505.
* O-Phospho-L-serine => L-Cysteine. O-Phospho-L-serine + Hydrogen sulfide <=> L-Cysteine + Orthophosphate (R07274, EC 2.5.1.47). Catalysed by cysteine synthase: M744_02200, M744_14020, M744_14065, M744_08325.

Modules complete in this genome
* Cysteine biosynthesis, serine => cysteine (M00021)
